Peptidoglycan biosynthesis in Neisseria meningitidis serogroup B (strain M04-240196)
Subsystem of Path2Models BMID000000142741, a genome-scale metabolic model of Neisseria meningitidis serogroup B (strain M04-240196). It holds 14 reactions and 10 genes.
The model assigns no subsystems; reactions are grouped by the KEGG pathway of their KEGG reaction, so a group may be only a fragment of its pathway. Arrows are two-way because the pipeline did not curate directions.

1. UDP-N-acetylmuramoyl-L-alanyl-D-glutamyl-meso-2,6-diaminoheptanedioate:D-alanyl-D-alanine ligase(ADP-forming) (MNXR5251_i), EC 6.3.2.10, 6.3.2.15
   H(+) + UDP-N-acetylmuramoyl-L-alanyl-D-glutamyl-6-carboxy-L-lysyl-D-alanyl-D-alanine + ADP + phosphate <=> UDP-N-acetylmuramoyl-L-alanyl-D-gamma-glutamyl-meso-2,6-diaminoheptanedioate(4-) + ATP + D-alanyl-D-alanine  (intracellular)
   Genes: NMBM04240196_0424
   KEGG R04617

2. D-alanine:D-alanine ligase (ADP-forming) (MNXR614_i), EC 6.3.2.4
   H(+) + D-alanyl-D-alanine + ADP + phosphate <=> 2 D-alanine zwitterion + ATP  (intracellular)
   Genes: NMBM04240196_0432
   KEGG R01150

3. UDP-N-acetylmuramoyl-L-alanyl-D-glutamyl-L-lysine:alanyl-D-alanine ligase (ADP-forming) (MNXR56012_i), EC 6.3.2.10
   H(+) + ADP + UDP-N-acetyl-alpha-D-muramoyl-L-alanyl-gamma-D-glutamyl-L-lysyl-D-alanyl-D-alanine + phosphate <=> ATP + D-alanyl-D-alanine + UDP-N-acetylmuramoyl-L-alanyl-D-gamma-glutamyl-L-lysine(3-)  (intracellular)
   Genes: NMBM04240196_0424
   KEGG R04573

4. UDP-N-acetylmuramoyl-L-alanyl-D-glutamate:(L)-meso-2,6-diaminoheptanedioate gamma-ligase (ADP-forming) (MNXR5186_i), EC 6.3.2.13
   H(+) + UDP-N-acetylmuramoyl-L-alanyl-D-gamma-glutamyl-meso-2,6-diaminoheptanedioate(4-) + ADP + phosphate <=> ATP + meso-2,6-diaminopimelic acid dizwitterion + UDP-N-acetylmuramoyl-L-alanyl-D-glutamate(4-)  (intracellular)
   Genes: NMBM04240196_0422
   KEGG R02788

5. UDP-N-acetylmuramoyl-L-alanine:D-glutamate ligase(ADP-forming) (MNXR5205_i), EC 6.3.2.9
   H(+) + ADP + phosphate + UDP-N-acetylmuramoyl-L-alanyl-D-glutamate(4-) <=> UDP-N-acetylmuramoyl-L-alaninate(3-) + ATP + D-glutamate  (intracellular)
   Genes: NMBM04240196_0428
   KEGG R02783

6. UDP-N-acetylmuramate:L-alanine ligase (ADP-forming) (MNXR55986_i), EC 6.3.2.8
   H(+) + UDP-N-acetylmuramoyl-L-alaninate(3-) + ADP + phosphate <=> ATP + L-alanine zwitterion + UDP-N-acetyl-alpha-D-muramate  (intracellular)
   Genes: NMBM04240196_0431
   KEGG R03193

7. UDP-N-acetylmuramate:NADP+ oxidoreductase (MNXR56251_i), EC 1.1.1.158
   H(+) + NADH(2-) + UDP-N-acetyl-3-O-(1-carboxylatovinyl)-alpha-D-glucosamine <=> UDP-N-acetyl-alpha-D-muramate + NAD(+)  (intracellular)
   Genes: NMBM04240196_1354
   KEGG R03191

8. UDP-N-acetylmuramate:NADP+ oxidoreductase (MNXR55988_i), EC 1.1.1.158
   H(+) + UDP-N-acetyl-3-O-(1-carboxylatovinyl)-alpha-D-glucosamine + NADPH <=> NADP(+) + UDP-N-acetyl-alpha-D-muramate  (intracellular)
   Genes: NMBM04240196_1354
   KEGG R03192

9. undecaprenyl-diphosphate phosphohydrolase (MNXR56541_i), EC 3.6.1.27
   H2O + Undecaprenyl diphosphate <=> H(+) + ditrans,octacis-undecaprenyl phosphate + phosphate  (intracellular)
   Genes: NMBM04240196_0414
   KEGG R05627

10. UDPMurAc(oyl-L-Ala-D-gamma-Glu-L-Lys-D-Ala-D-Ala):undecaprenyl-phosphate phospho-N-acetylmuramoyl-pentapeptide-transferase (MNXR59903_i), EC 2.7.8.13
   undecaprenyldiphosphonato-N-acetylmuramoyl-L-alanyl-D-gamma-glutamyl-L-lysyl-D-alanyl-D-alanine + UMP(2-) <=> UDP-N-acetyl-alpha-D-muramoyl-L-alanyl-gamma-D-glutamyl-L-lysyl-D-alanyl-D-alanine + ditrans,octacis-undecaprenyl phosphate  (intracellular)
   Genes: NMBM04240196_0426
   KEGG R05629

11. UDP-N-acetylmuramoyl-L-alanyl-gamma-D-glutamyl-meso-2,6-diaminopimeloyl-D-alanyl-D-alanine:undecaprenyl-phosphate phospho-N-acetylmuramoyl-pentapeptide-transferase (MNXR36199_i), EC 2.7.8.13
   UDP-N-acetylmuramoyl-L-alanyl-D-glutamyl-6-carboxy-L-lysyl-D-alanyl-D-alanine + ditrans,octacis-undecaprenyl phosphate <=> N-acetylmuramoyl-L-alanyl-D-glutamyl-meso-2,6-diaminopimelyl-D-alanyl-D-alanine-diphosphoundecaprenol + UMP(2-)  (intracellular)
   Genes: NMBM04240196_0426
   KEGG R05630

12. UDP-N-acetyl-D-glucosamine:undecaprenyl-diphospho-N-acetylmuramoyl-L-alanyl-gamma-D-glutamyl-meso-2,6-diaminopimeloyl-D-alanyl-D-alanine 4-beta-N-acetylglucosaminlytransferase (MNXR55985_i), EC 2.4.1.227
   H(+) + N-acetylmuramoyl-L-alanyl-D-glutamyl-meso-2,6-diaminopimelyl-D-alanyl-D-alanine-diphosphoundecaprenyl-N-acetylglucosamine + UDP <=> N-acetylmuramoyl-L-alanyl-D-glutamyl-meso-2,6-diaminopimelyl-D-alanyl-D-alanine-diphosphoundecaprenol + UDP-N-acetyl-alpha-D-glucosamine(2-)  (intracellular)
   Genes: NMBM04240196_0430
   KEGG R05032, R06174

13. Phosphoenolpyruvate:UDP-N-acetyl-D-glucosamine 1-carboxyvinyl-transferase (MNXR55980_i), EC 2.5.1.7
   UDP-N-acetyl-alpha-D-glucosamine(2-) + phosphoenolpyruvate <=> UDP-N-acetyl-3-O-(1-carboxylatovinyl)-alpha-D-glucosamine + phosphate  (intracellular)
   Genes: NMBM04240196_0011
   KEGG R00660

14. UDP-N-acetyl-D-glucosamine:N-acetyl-alpha-D-muramyl(oyl-L-Ala-gamma-D-Glu-L-Lys-D-Ala-D-Ala)-diphosphoundecaprenol 4-beta-N-acetylglucosaminlytransferase (MNXR55984_i), EC 2.4.1.227
   H(+) + undecaprenyldiphosphonato-N-acetyl-(N-acetylglucosaminyl)muramoyl-L-alanyl-gamma-D-glutamyl-L-lysyl-D-alanyl-D-alanine + UDP <=> undecaprenyldiphosphonato-N-acetylmuramoyl-L-alanyl-D-gamma-glutamyl-L-lysyl-D-alanyl-D-alanine + UDP-N-acetyl-alpha-D-glucosamine(2-)  (intracellular)
   Genes: NMBM04240196_0430
   KEGG R05662, R06173

Genes: NMBM04240196_0424, NMBM04240196_0422, NMBM04240196_0431, NMBM04240196_0428, NMBM04240196_0432, NMBM04240196_0011, NMBM04240196_1354, NMBM04240196_0414, NMBM04240196_0430, NMBM04240196_0426